Pathway: Metabolic pathways - Haloquadratum walsbyi DSM 16790 (part 5 of 5)
KEGG pathway hwa01100
Organism: Haloquadratum walsbyi DSM 16790 (Prokaryotes > Archaea > Methanobacteriota > Haloquadratum)
Derived from the reference map by orthology, which does not show that the pathway is active here.

Further reactions:
1-(5'-Phosphoribosyl)-5-amino-4-imidazolecarboxamide <=> 5-Amino-4-imidazolecarboxyamide. 1-(5'-Phosphoribosyl)-5-amino-4-imidazolecarboxamide + Diphosphate <=> 5-Amino-4-imidazolecarboxyamide + 5-Phospho-alpha-D-ribose 1-diphosphate (R04378, EC 2.4.2.7). Catalysed by adenine phosphoribosyltransferase: apt1, apt2, apt3.
2-Oxobutanoate <=> Propanoyl-CoA. 2 Oxidized ferredoxin + 2-Oxobutanoate + CoA <=> 2 Reduced ferredoxin + Propanoyl-CoA + CO2 + 2 H+ (R01199, EC 1.2.7.1). Catalysed by pyruvate ferredoxin oxidoreductase alpha subunit: porA; pyruvate ferredoxin oxidoreductase beta subunit: porB.
D-Fructose 1-phosphate <=> Glycerone phosphate. D-Fructose 1-phosphate <=> Glycerone phosphate + D-Glyceraldehyde (R02568, EC 4.1.2.13). Catalysed by fructose-bisphosphate aldolase, class II: fba1; fructose-bisphosphate aldolase / 2-amino-3,7-dideoxy-D-threo-hept-6-ulosonate synthase: fba2.
beta-D-Glucose <=> beta-D-Glucose 6-phosphate. ATP + beta-D-Glucose <=> ADP + beta-D-Glucose 6-phosphate (R01600, EC 2.7.1.2). Catalysed by glucokinase: glcK.
CMP <=> Cytidine. CMP + H2O <=> Cytidine + Orthophosphate (R00511, EC 3.1.3.5). Catalysed by 5'-nucleotidase: HQ_2270A; 5'/3'-nucleotidase: surE1, surE2.
Cytidine <=> Uridine. Cytidine + H2O <=> Uridine + Ammonia (R01878, EC 3.5.4.5). Catalysed by cytidine deaminase: cdd (HQ_2646A).
CDP <=> CMP. ATP + CMP <=> ADP + CDP (R00512, EC 2.7.4.25). Catalysed by CMP/dCMP kinase: cmk1 (HQ_2740A), cmk2 (HQ_2765A).
dCTP <=> dUTP. dCTP + H2O <=> dUTP + Ammonia (R02325, EC 3.5.4.13). Catalysed by dCTP deaminase: dcd (HQ_1278A).
dUDP <=> dUMP. ATP + dUMP <=> ADP + dUDP (R02098, EC 2.7.4.9). Catalysed by dTMP kinase: tmk.
D-Proline <=> 1-Pyrroline-2-carboxylate. D-Proline + Oxygen <=> 1-Pyrroline-2-carboxylate + Hydrogen peroxide (R02894, EC 1.4.3.3). Catalysed by D-amino-acid oxidase: dadA.
L-Serine <=> 5,10-Methylenetetrahydromethanopterin. L-Serine + 5,6,7,8-Tetrahydromethanopterin <=> 5,10-Methylenetetrahydromethanopterin + Glycine + H2O (R09099, EC 2.1.2.1). Catalysed by glycine hydroxymethyltransferase: glyA.
Protoporphyrin <=> Magnesium protoporphyrin. ATP + Protoporphyrin + Magnesium cation + H2O <=> ADP + Orthophosphate + Magnesium protoporphyrin + 2 H+ (R03877, EC 6.6.1.1). Catalysed by magnesium chelatase subunit D: chlID (HQ_2295A).
Heme <=> Heme O. Heme + H2O + trans,trans-Farnesyl diphosphate <=> Heme O + Diphosphate (R07411, EC 2.5.1.141). Catalysed by heme o synthase: ctaB (HQ_1577A).
Heme O <=> Heme A. Heme O + H2O + 2 Acceptor <=> Heme A + 2 Reduced acceptor (R07412, EC 1.17.99.9). Catalysed by heme a synthase: ctaA (HQ_2733A).
Hydroxyproline <=> L-1-Pyrroline-3-hydroxy-5-carboxylate. Hydroxyproline + NAD+ <=> L-1-Pyrroline-3-hydroxy-5-carboxylate + NADH + H+ (R03291, EC 1.5.1.2). Catalysed by pyrroline-5-carboxylate reductase: proC.
Hydroxyproline <=> L-1-Pyrroline-3-hydroxy-5-carboxylate. Hydroxyproline + NADP+ <=> L-1-Pyrroline-3-hydroxy-5-carboxylate + NADPH + H+ (R03293, EC 1.5.1.2). Catalysed by pyrroline-5-carboxylate reductase: proC.
alpha-D-Ribose 1-phosphate <=> D-Ribose 5-phosphate (R01057, EC 5.4.2.2). Catalysed by phosphomannomutase / phosphoglucomutase: pmm1.
UMP <=> Uridine. UMP + H2O <=> Uridine + Orthophosphate (R00963, EC 3.1.3.5). Catalysed by 5'-nucleotidase: HQ_2270A; 5'/3'-nucleotidase: surE1, surE2.
UMP <=> Uracil. UMP + Diphosphate <=> Uracil + 5-Phospho-alpha-D-ribose 1-diphosphate (R00966, EC 2.4.2.9). Catalysed by uracil phosphoribosyltransferase: upp (HQ_1029A).
Riboflavin <=> FMN. CTP + Riboflavin <=> CDP + FMN (R08574, EC 2.7.1.161). Catalysed by riboflavin kinase, archaea type: ribK (HQ_3236A).
Thiamin diphosphate <=> Thiamin triphosphate. Thiamin diphosphate + ADP <=> Thiamin triphosphate + AMP (R11319, EC 2.7.4.3). Catalysed by adenylate kinase: adkA, adk1.
Inositol 1-phosphate <=> myo-Inositol. Inositol 1-phosphate + H2O <=> myo-Inositol + Orthophosphate (R01185, EC 3.1.3.25). Catalysed by myo-inositol-1(or 4)-monophosphatase: suhB2, suhB1.
Triacylated phosphatidyl-myo-inositol monomannoside <=> Triacylated phosphatidyl-myo-inositol dimannoside. GDP-D-mannose + Triacylated phosphatidyl-myo-inositol monomannoside <=> GDP + Triacylated phosphatidyl-myo-inositol dimannoside (R12041, EC 2.4.1.346). Catalysed by phosphatidyl-myo-inositol dimannoside synthase: gth9 (HQ_3544A).
Phosphatidyl-myo-inositol monomannoside <=> Phosphatidyl-myo-inositol dimannoside. GDP-D-mannose + Phosphatidyl-myo-inositol monomannoside <=> GDP + Phosphatidyl-myo-inositol dimannoside (R12040, EC 2.4.1.346). Catalysed by phosphatidyl-myo-inositol dimannoside synthase: gth9.
D-Glucuronolactone <=> D-Glucarate. D-Glucuronolactone + NAD+ + 2 H2O <=> D-Glucarate + NADH + H+ (R02957, EC 1.2.1.3). Catalysed by aldehyde dehydrogenase (NAD+): aldH2.
Adenosyl cobyrinate hexaamide <=> Adenosyl cobinamide. Adenosyl cobyrinate hexaamide + (R)-1-Aminopropan-2-ol <=> Adenosyl cobinamide + H2O (R05226, EC 3.5.1.90). Catalysed by adenosylcobinamide hydrolase: cbiZ (HQ_1406A).
Indole-3-acetaldehyde <=> Indole-3-acetate. Indole-3-acetaldehyde + NAD+ + H2O <=> Indole-3-acetate + NADH + H+ (R02678, EC 1.2.1.3). Catalysed by aldehyde dehydrogenase (NAD+): aldH2.
(Indol-3-yl)acetamide <=> Indole-3-acetate. (Indol-3-yl)acetamide + H2O <=> Indole-3-acetate + Ammonia (R03096, EC 3.5.1.4). Catalysed by amidase: HQ_2191A.
Nicotinate D-ribonucleotide <=> Nicotinate. Nicotinate D-ribonucleotide + Diphosphate + ADP + Orthophosphate <=> Nicotinate + 5-Phospho-alpha-D-ribose 1-diphosphate + ATP + H2O + H+ (R01724, EC 6.3.4.21). Catalysed by nicotinate phosphoribosyltransferase: pncB1 (HQ_1058A), pncB2 (HQ_1979A).
Nicotinate D-ribonucleotide <=> Nicotinate D-ribonucleoside. Nicotinate D-ribonucleotide + H2O <=> Nicotinate D-ribonucleoside + Orthophosphate (R03346, EC 3.1.3.5). Catalysed by 5'-nucleotidase: HQ_2270A; 5'/3'-nucleotidase: surE1, surE2.
dGDP <=> dGTP. dGTP + Pyruvate <=> dGDP + Phosphoenolpyruvate (R01858, EC 2.7.1.40). Catalysed by pyruvate kinase: pykA.
dCDP <=> dCMP. ATP + dCMP <=> ADP + dCDP (R01665, EC 2.7.4.25). Catalysed by CMP/dCMP kinase: cmk1, cmk2.
GDP-mannose <=> GDP-L-gulose (R07672, EC 5.1.3.18). Catalysed by GDP-D-mannose 3', 5'-epimerase: HQ_3510A.
GDP-L-gulose <=> GDP-L-galactose (R07673, EC 5.1.3.-). Catalysed by GDP-D-mannose 3', 5'-epimerase: HQ_3510A.
L-Alanine <=> Pyruvate. L-Alanine + NAD+ + H2O <=> Pyruvate + Ammonia + NADH + H+ (R00396, EC 1.4.1.1). Catalysed by alanine dehydrogenase: ala (HQ_1386A), ocd2 (HQ_2237A).
Formate <=> CO2. Formate + NAD+ <=> H+ + CO2 + NADH (R00519, EC 1.17.1.9). Catalysed by formate dehydrogenase major subunit: HQ_1129A, HQ_1130A, HQ_1132A.
4-Guanidinobutanamide <=> 4-Guanidinobutanoate. 4-Guanidinobutanamide + H2O <=> 4-Guanidinobutanoate + Ammonia (R03180, EC 3.5.1.4). Catalysed by amidase: HQ_2191A.
D-Arginine <=> 5-Guanidino-2-oxopentanoate. D-Arginine + H2O + Oxygen <=> 5-Guanidino-2-oxopentanoate + Ammonia + Hydrogen peroxide (R02923, EC 1.4.3.3). Catalysed by D-amino-acid oxidase: dadA.
Indole <=> L-Tryptophan. L-Serine + Indole <=> L-Tryptophan + H2O (R00674, EC 4.2.1.20). Catalysed by tryptophan synthase alpha chain: trpA; tryptophan synthase beta chain: trpB.
D-Glucono-1,5-lactone <=> D-Glucose. D-Glucose + Quinone <=> D-Glucono-1,5-lactone + Hydroquinone (R00305, EC 1.1.5.9). Catalysed by glucose dehydrogenase: HQ_3365A.
O-Phospho-L-serine <=> L-Cysteine. O-Phospho-L-serine + Hydrogen sulfide <=> L-Cysteine + Orthophosphate (R07274, EC 2.5.1.47). Catalysed by cysteine synthase: cysK.
Thiamine <=> 5-(2-Hydroxyethyl)-4-methylthiazole + 4-Amino-5-hydroxymethyl-2-methylpyrimidine. Thiamine + H2O <=> 4-Amino-5-hydroxymethyl-2-methylpyrimidine + 5-(2-Hydroxyethyl)-4-methylthiazole + H+ (R02133, EC 3.5.99.2). Catalysed by thiaminase (transcriptional activator TenA): tenA (HQ_2369A).
4-Amino-5-aminomethyl-2-methylpyrimidine <=> 4-Amino-5-hydroxymethyl-2-methylpyrimidine. 4-Amino-5-aminomethyl-2-methylpyrimidine + H2O <=> 4-Amino-5-hydroxymethyl-2-methylpyrimidine + Ammonia (R09993, EC 3.5.99.2). Catalysed by thiaminase (transcriptional activator TenA): tenA.
Thymidine <=> dTMP. ATP + Thymidine <=> ADP + dTMP (R01567, EC 2.7.1.21). Catalysed by thymidine kinase: tdk (HQ_1795A).
Thymidine <=> dTMP. dTMP + H2O <=> Thymidine + Orthophosphate (R01569, EC 3.1.3.5). Catalysed by 5'-nucleotidase: HQ_2270A; 5'/3'-nucleotidase: surE1, surE2.
Biotin <=> Biotinyl-5'-AMP. ATP + Biotin <=> Diphosphate + Biotinyl-5'-AMP (R01074, EC 6.3.4.15). Catalysed by BirA family transcriptional regulator, biotin operon repressor / biotin---[acetyl-CoA-carboxylase] ligase: birA (HQ_2905A).
Biotinyl-5'-AMP <=> Holo-[carboxylase]. Biotinyl-5'-AMP + Apo-[carboxylase] <=> AMP + Holo-[carboxylase] (R05145, EC 6.3.4.15). Catalysed by BirA family transcriptional regulator, biotin operon repressor / biotin---[acetyl-CoA-carboxylase] ligase: birA.
Urea <=> HCO3-. Urea + 2 H2O <=> HCO3- + 2 Ammonia (R13420, EC 3.5.1.5). Catalysed by urease subunit alpha: ureC (HQ_3626A); urease subunit beta: ureB (HQ_3625A); urease subunit gamma: ureA (HQ_3627A).
HCO3- <=> CO2. HCO3- + H+ <=> CO2 + H2O (R10092, EC 4.2.1.1). Catalysed by carbonic anhydrase: cynT (HQ_2046A).
Maltose <=> D-Glucose. Amylose + n D-Glucose <=> n Maltose (R05196, EC 2.4.1.25). Catalysed by 4-alpha-glucanotransferase: malQ.
S-Adenosyl-L-homocysteine <=> S-Inosyl-L-homocysteine. S-Adenosyl-L-homocysteine + H2O <=> S-Inosyl-L-homocysteine + Ammonia (R00193, EC 3.5.4.28). Catalysed by 5-methylthioadenosine/S-adenosylhomocysteine deaminase: HQ_2049A, mtaD.
4a-Hydroxytetrahydrobiopterin <=> Dihydrobiopterin. 4a-Hydroxytetrahydrobiopterin <=> Dihydrobiopterin + H2O (R04734, EC 4.2.1.96). Catalysed by 4a-hydroxytetrahydrobiopterin dehydratase: cad1 (HQ_2029A), cad2 (HQ_3342A).
Tetrahydrobiopterin <=> 7,8-Dihydrobiopterin. Tetrahydrobiopterin + NADP+ <=> 7,8-Dihydrobiopterin + NADPH + H+ (R11765, EC 1.5.1.3). Catalysed by dihydrofolate reductase: folA2, folA1.
Formaldehyde <=> Formate. Formaldehyde + NAD+ + H2O <=> Formate + NADH + H+ (R00604, EC 1.2.1.46). Catalysed by glutathione-independent formaldehyde dehydrogenase: fdh (HQ_3187A).
Molybdoenzyme molybdenum cofactor <=> Guanylyl molybdenum cofactor. Molybdoenzyme molybdenum cofactor + GTP <=> Guanylyl molybdenum cofactor + Diphosphate (R11581, EC 2.7.7.77). Catalysed by molybdenum cofactor guanylyltransferase: mobA2 (HQ_2376A).
gamma-L-Glutamyl-L-cysteine <=> Bis-gamma-glutamylcystine. 2 gamma-L-Glutamyl-L-cysteine + NADP+ <=> Bis-gamma-glutamylcystine + NADPH + H+ (R02742, EC 1.8.1.13). Catalysed by bis-gamma-glutamylcystine reductase: HQ_1085A.
Propanoate <=> Propanoyl-CoA. ATP + Propanoate + CoA <=> AMP + Diphosphate + Propanoyl-CoA (R00925, EC 6.2.1.1). Catalysed by acetyl-CoA synthetase: acs1.
myo-Inositol 4-phosphate <=> myo-Inositol. myo-Inositol 4-phosphate + H2O <=> myo-Inositol + Orthophosphate (R01186, EC 3.1.3.25). Catalysed by myo-inositol-1(or 4)-monophosphatase: suhB2, suhB1.
Glycerone <=> Glycerone phosphate. Phosphoenolpyruvate + Glycerone <=> Pyruvate + Glycerone phosphate (R01012, EC 2.7.1.121). Catalysed by phosphoenolpyruvate---glycerone phosphotransferase subunit DhaK: dhaK (HQ_2672A); phosphoenolpyruvate---glycerone phosphotransferase subunit DhaL: dhaL (HQ_2673A); phosphoenolpyruvate---glycerone phosphotransferase subunit DhaM: dhaM (HQ_2674A).
4-Aminobutyraldehyde <=> 4-Aminobutanoate. 4-Aminobutyraldehyde + NADP+ + H2O <=> 4-Aminobutanoate + NADPH + H+ (R01986, EC 1.2.1.3). Catalysed by aldehyde dehydrogenase (NAD+): aldH2.
4-Aminobutyraldehyde <=> 4-Aminobutanoate. 4-Aminobutyraldehyde + NAD+ + H2O <=> 4-Aminobutanoate + NADH + H+ (R02549, EC 1.2.1.3). Catalysed by aldehyde dehydrogenase (NAD+): aldH2.
3,4-Dihydroxymandelaldehyde <=> 3,4-Dihydroxyphenylethyleneglycol. 3,4-Dihydroxyphenylethyleneglycol + NAD+ <=> 3,4-Dihydroxymandelaldehyde + NADH + H+ (R04880, EC 1.1.1.1). Catalysed by alcohol dehydrogenase, propanol-preferring: adh2.
Creatinine <=> Creatine. Creatinine + H2O <=> Creatine (R01884, EC 3.5.2.10). Catalysed by creatinine amidohydrolase: cre1 (HQ_1759A), cre2 (HQ_1805A).
N-Methylhydantoin <=> N-Carbamoylsarcosine. ATP + N-Methylhydantoin + 2 H2O <=> ADP + Orthophosphate + N-Carbamoylsarcosine (R03187, EC 3.5.2.14). Catalysed by N-methylhydantoinase A: hyuA (HQ_2242A); N-methylhydantoinase B: hyuB (HQ_2241A).
sn-Glycerol 3-phosphate <=> Glycerol. ATP + Glycerol <=> ADP + sn-Glycerol 3-phosphate (R00847, EC 2.7.1.30). Catalysed by glycerol kinase: glpK (HQ_1733A).
sn-Glycerol 3-phosphate <=> Glycerone phosphate. sn-Glycerol 3-phosphate + FAD <=> Glycerone phosphate + FADH2 (R00848, EC 1.1.5.3). Catalysed by glycerol-3-phosphate dehydrogenase: glpA1 (HQ_1734A), glpA2 (HQ_2675A); glycerol-3-phosphate dehydrogenase subunit B: glpB (HQ_1735A); glycerol-3-phosphate dehydrogenase subunit C: glpC (HQ_1736A).
1,2-Diacyl-3-alpha-D-glucosyl-sn-glycerol <=> alpha-Kojibiosyldiacylglycerol. UDP-glucose + 1,2-Diacyl-3-alpha-D-glucosyl-sn-glycerol <=> UDP + alpha-Kojibiosyldiacylglycerol (R05164, EC 2.4.1.208). Catalysed by 1,2-diacylglycerol-3-alpha-glucose alpha-1,2-glucosyltransferase: gth2 (HQ_2500A).
cis-4-Hydroxy-D-proline <=> 1-Pyrroline-4-hydroxy-2-carboxylate. cis-4-Hydroxy-D-proline + Oxygen <=> 1-Pyrroline-4-hydroxy-2-carboxylate + Hydrogen peroxide (R04221, EC 1.4.3.3). Catalysed by D-amino-acid oxidase: dadA.
CDP-diacylglycerol <=> Phosphatidylglycerophosphate. CDP-diacylglycerol + sn-Glycerol 3-phosphate <=> CMP + Phosphatidylglycerophosphate (R01801, EC 2.7.8.5). Catalysed by CDP-diacylglycerol---glycerol-3-phosphate 3-phosphatidyltransferase: pgsA1 (HQ_1730A).
Cardiolipin <=> Phosphatidylglycerol. 2 Phosphatidylglycerol <=> Cardiolipin + Glycerol (R07390, EC 2.7.8.-). Catalysed by cardiolipin synthase A/B: HQ_1583A, domain.
D-Glucose 6-phosphate <=> D-Glucose. ATP + D-Glucose <=> ADP + D-Glucose 6-phosphate (R00299, EC 2.7.1.2). Catalysed by glucokinase: glcK.
D-Glucose 6-phosphate <=> D-Fructose 6-phosphate (R00771, EC 5.3.1.9). Catalysed by glucose-6-phosphate isomerase: pgi.
D-Ornithine <=> 5-Amino-2-oxopentanoic acid. D-Ornithine + H2O + Oxygen <=> 5-Amino-2-oxopentanoic acid + Ammonia + Hydrogen peroxide (R02457, EC 1.4.3.3). Catalysed by D-amino-acid oxidase: dadA.
Glutathione <=> Cys-Gly. Glutathione + H2O <=> Cys-Gly + L-Glutamate (R00494, EC 3.4.19.13). Catalysed by gamma-glutamyltranspeptidase / glutathione hydrolase: ggt (HQ_1488A).
Glutathione <=> (5-L-Glutamyl)-L-amino acid. Glutathione + L-Amino acid <=> Cys-Gly + (5-L-Glutamyl)-L-amino acid (R01262, EC 2.3.2.2). Catalysed by gamma-glutamyltranspeptidase / glutathione hydrolase: ggt.
R-S-Glutathione <=> R-S-Cysteinylglycine. R-S-Glutathione + H2O <=> R-S-Cysteinylglycine + L-Glutamate (R03916, EC 2.3.2.2). Catalysed by gamma-glutamyltranspeptidase / glutathione hydrolase: ggt.
L-Asparagine <=> L-Aspartate. L-Asparagine + H2O <=> L-Aspartate + Ammonia (R00485, EC 3.5.1.1). Catalysed by L-asparaginase / beta-aspartyl-peptidase: ansA (HQ_3036A).
L-Asparagine <=> L-Aspartate. ATP + L-Aspartate + L-Glutamine + H2O <=> AMP + Diphosphate + L-Asparagine + L-Glutamate (R00578, EC 6.3.5.4). Catalysed by asparagine synthase (glutamine-hydrolysing): asnB (HQ_1691A).
ITP <=> IMP. ITP + H2O <=> IMP + Diphosphate (R00720, EC 3.6.1.66). Catalysed by XTP/dITP diphosphohydrolase: ham1.
ITP <=> IDP. ATP + IDP <=> ADP + ITP (R00722, EC 2.7.4.6). Catalysed by nucleoside-diphosphate kinase: ndk.
Ethanol <=> Acetaldehyde. Ethanol + NAD+ <=> Acetaldehyde + NADH + H+ (R00754, EC 1.1.1.1). Catalysed by alcohol dehydrogenase, propanol-preferring: adh2.
D-Ribose <=> D-Ribose 5-phosphate. ATP + D-Ribose <=> ADP + D-Ribose 5-phosphate (R01051, EC 2.7.1.15). Catalysed by ribokinase: HQ_1474A.
ADP-ribose <=> D-Ribose 5-phosphate. ADP-ribose + H2O <=> AMP + D-Ribose 5-phosphate (R01054, EC 3.6.1.13, 3.6.1.-). Catalysed by ADP-ribose diphosphatase: HQ_3084A, HQ_3163A.
O-Acetyl-L-homoserine <=> L-Homocysteine. O-Acetyl-L-homoserine + Hydrogen sulfide <=> L-Homocysteine + Acetate (R01287, EC 2.5.1.49). Catalysed by O-acetylhomoserine (thiol)-lyase: metY1, metY2.
Cob(I)alamin <=> Cobamide coenzyme. ATP + Cob(I)alamin <=> Triphosphate + Cobamide coenzyme (R01492, EC 2.5.1.17). Catalysed by cob(I)alamin adenosyltransferase: pduO; cob(I)alamin adenosyltransferase: cobA.
2-Amino-2-deoxy-D-gluconate <=> 2-Dehydro-3-deoxy-D-gluconate. 2-Amino-2-deoxy-D-gluconate <=> 2-Dehydro-3-deoxy-D-gluconate + Ammonia (R01544, EC 4.3.1.9). Catalysed by glucosaminate ammonia-lyase: trxB2 (HQ_1652A).
Deoxycytidine <=> dCMP. dCMP + H2O <=> Deoxycytidine + Orthophosphate (R01664, EC 3.1.3.5). Catalysed by 5'-nucleotidase: HQ_2270A; 5'/3'-nucleotidase: surE1, surE2.
(R)-S-Lactoylglutathione <=> (R)-Lactate. (R)-S-Lactoylglutathione + H2O <=> Glutathione + (R)-Lactate (R01736, EC 3.1.2.6). Catalysed by hydroxyacylglutathione hydrolase: HQ_2457A.
O-Acetyl-L-homoserine <=> L-Homoserine. Acetyl-CoA + L-Homoserine <=> CoA + O-Acetyl-L-homoserine (R01776, EC 2.3.1.31). Catalysed by homoserine O-acetyltransferase/O-succinyltransferase: metX.
O-Acetyl-L-homoserine <=> L-Homocysteine. O-Acetyl-L-homoserine + Thiosulfate + Thioredoxin + H+ <=> L-Homocysteine + Sulfite + Thioredoxin disulfide + Acetate (R02026). Catalysed by O-acetylhomoserine (thiol)-lyase: metY1, metY2.
Imidazole-4-acetaldehyde <=> Imidazole-4-acetate. Imidazole-4-acetaldehyde + NAD+ + H2O <=> Imidazole-4-acetate + NADH + H+ (R04065, EC 1.2.1.3). Catalysed by aldehyde dehydrogenase (NAD+): aldH2.
Nicotinamide-beta-riboside <=> Nicotinamide D-ribonucleotide. Nicotinamide D-ribonucleotide + H2O <=> Nicotinamide-beta-riboside + Orthophosphate (R02323, EC 3.1.3.5). Catalysed by 5'-nucleotidase: HQ_2270A; 5'/3'-nucleotidase: surE1, surE2.
Nicotinamide D-ribonucleotide <=> NAD+. ATP + Nicotinamide D-ribonucleotide <=> Diphosphate + NAD+ (R00137, EC 2.7.7.1). Catalysed by nicotinamide-nucleotide adenylyltransferase: nadM.
Nicotinamide D-ribonucleotide <=> Nicotinate D-ribonucleotide. Nicotinamide D-ribonucleotide + H2O <=> Nicotinate D-ribonucleotide + Ammonia (R02322, EC 3.5.1.42). Catalysed by nicotinamide-nucleotide amidase: HQ_1238A.
Deoxycytidine <=> Deoxyuridine. Deoxycytidine + H2O <=> Deoxyuridine + Ammonia (R02485, EC 3.5.4.5). Catalysed by cytidine deaminase: cdd.
Deoxyuridine <=> dUMP. ATP + Deoxyuridine <=> ADP + dUMP (R02099, EC 2.7.1.21). Catalysed by thymidine kinase: tdk.
Deoxyuridine <=> dUMP. dUMP + H2O <=> Deoxyuridine + Orthophosphate (R02102, EC 3.1.3.5). Catalysed by 5'-nucleotidase: HQ_2270A; 5'/3'-nucleotidase: surE1, surE2.
Deoxyuridine <=> Uracil. Deoxyuridine + Orthophosphate <=> Uracil + 2-Deoxy-D-ribose 1-phosphate (R02484, EC 2.4.2.3). Catalysed by uridine phosphorylase: udp2.
(R)-S-Lactoylglutathione <=> Methylglyoxal. (R)-S-Lactoylglutathione <=> Glutathione + Methylglyoxal (R02530, EC 4.4.1.5). Catalysed by lactoylglutathione lyase: HQ_1605A, HQ_1721A.
beta-D-Fructose 6-phosphate <=> alpha-D-Glucose 6-phosphate. alpha-D-Glucose 6-phosphate <=> beta-D-Fructose 6-phosphate (R02740, EC 5.3.1.9). Catalysed by glucose-6-phosphate isomerase: pgi.
2-Deoxy-D-ribose 5-phosphate <=> D-Glyceraldehyde 3-phosphate. 2-Deoxy-D-ribose 5-phosphate <=> D-Glyceraldehyde 3-phosphate + Acetaldehyde (R01066, EC 4.1.2.4). Catalysed by deoxyribose-phosphate aldolase: deoC (HQ_3205A).
2-Deoxy-D-ribose 5-phosphate <=> Deoxyribose. 2-Deoxy-D-ribose 5-phosphate + ADP <=> Deoxyribose + ATP (R02750, EC 2.7.1.15). Catalysed by ribokinase: HQ_1474A.
3-Oxoacyl-[acyl-carrier protein] <=> (3R)-3-Hydroxyacyl-[acyl-carrier protein]. (3R)-3-Hydroxyacyl-[acyl-carrier protein] + NADP+ <=> 3-Oxoacyl-[acyl-carrier protein] + NADPH + H+ (R02767, EC 1.1.1.100). Catalysed by 3-oxoacyl-[acyl-carrier protein] reductase: HQ_1461A, HQ_1840A, phaB.
XTP <=> Xanthosine 5'-phosphate. XTP + H2O <=> Xanthosine 5'-phosphate + Diphosphate (R02720, EC 3.6.1.66). Catalysed by XTP/dITP diphosphohydrolase: ham1.
4-Trimethylammoniobutanal <=> 4-Trimethylammoniobutanoate. 4-Trimethylammoniobutanal + NAD+ + H2O <=> 4-Trimethylammoniobutanoate + NADH + H+ (R03283, EC 1.2.1.3). Catalysed by aldehyde dehydrogenase (NAD+): aldH2.
3'-AMP <=> Adenosine. 3'-AMP + H2O <=> Adenosine + Orthophosphate (R01562, EC 3.1.3.6). Catalysed by 5'/3'-nucleotidase: surE1, surE2.
3'-UMP <=> Uridine. 3'-UMP + H2O <=> Uridine + Orthophosphate (R01877, EC 3.1.3.6). Catalysed by 5'/3'-nucleotidase: surE1, surE2.
Carbamate <=> Carbamoyl phosphate. ATP + Carbamate <=> ADP + Carbamoyl phosphate (R01395, EC 6.3.5.5). Catalysed by carbamoyl-phosphate synthase large subunit: carB; carbamoyl-phosphate synthase small subunit: carA.
L-Selenocysteine <=> L-Alanine + Hydrogen selenide. L-Selenocysteine + Reduced acceptor <=> Hydrogen selenide + L-Alanine + Acceptor (R03599, EC 4.4.1.16). Catalysed by cysteine desulfurase / selenocysteine lyase: sufS1 (HQ_3427A).
Glutaminyl-tRNA <=> L-Glutamyl-tRNA(Gln). Glutaminyl-tRNA + L-Glutamate + Orthophosphate + ADP <=> L-Glutamyl-tRNA(Gln) + L-Glutamine + ATP + H2O (R03905, EC 6.3.5.7). Catalysed by aspartyl-tRNA(Asn)/glutamyl-tRNA(Gln) amidotransferase subunit A: gatA (HQ_1687A); aspartyl-tRNA(Asn)/glutamyl-tRNA(Gln) amidotransferase subunit B: gatB (HQ_1266A); aspartyl-tRNA(Asn)/glutamyl-tRNA(Gln) amidotransferase subunit C: gatC (HQ_1688A); glutamyl-tRNA(Gln) amidotransferase subunit E: gatE (HQ_2468A); glutamyl-tRNA(Gln) amidotransferase subunit D: gatD (HQ_2776A).
3'-CMP <=> Cytidine. 3'-CMP + H2O <=> Cytidine + Orthophosphate (R02370, EC 3.1.3.6). Catalysed by 5'/3'-nucleotidase: surE1, surE2.
5-Hydroxyindoleacetaldehyde <=> 5-Hydroxyindoleacetate. 5-Hydroxyindoleacetaldehyde + NAD+ + H2O <=> 5-Hydroxyindoleacetate + H+ + NADH (R04903, EC 1.2.1.3). Catalysed by aldehyde dehydrogenase (NAD+): aldH2.
Selenohomocysteine <=> L-Selenomethionine. Selenohomocysteine + 5-Methyltetrahydropteroyltri-L-glutamate <=> L-Selenomethionine + Tetrahydropteroyltri-L-glutamate (R09365, EC 2.1.1.14). Catalysed by 5-methyltetrahydropteroyltriglutamate--homocysteine methyltransferase: metE1, metE2, metE3.
L-Selenomethionine <=> Selenomethionyl-tRNA(Met). ATP + L-Selenomethionine + tRNA(Met) <=> AMP + Diphosphate + Selenomethionyl-tRNA(Met) (R04773, EC 6.1.1.10). Catalysed by methionyl-tRNA synthetase: metS (HQ_1572A).
Guanosine 3'-phosphate <=> Guanosine. Guanosine 3'-phosphate + H2O <=> Guanosine + Orthophosphate (R02148, EC 3.1.3.6). Catalysed by 5'/3'-nucleotidase: surE1, surE2.
trans-3-Chloroacrylic acid <=> trans-3-Chloroallyl aldehyde. trans-3-Chloroallyl aldehyde + H2O <=> trans-3-Chloroacrylic acid + 2 H+ (R05237, EC 1.2.1.3). Catalysed by aldehyde dehydrogenase (NAD+): aldH2.
trans-3-Chloroallyl aldehyde <=> trans-3-Chloro-2-propene-1-ol. trans-3-Chloro-2-propene-1-ol + NAD+ <=> trans-3-Chloroallyl aldehyde + NADH + H+ (R05233, EC 1.1.1.1). Catalysed by alcohol dehydrogenase, propanol-preferring: adh2.
cis-3-Chloroacrylic acid <=> cis-3-Chloroallyl aldehyde. cis-3-Chloroallyl aldehyde + H2O <=> cis-3-Chloroacrylic acid + 2 H+ (R05238, EC 1.2.1.3). Catalysed by aldehyde dehydrogenase (NAD+): aldH2.
cis-3-Chloroallyl aldehyde <=> cis-3-Chloro-2-propene-1-ol. cis-3-Chloro-2-propene-1-ol + NAD+ <=> cis-3-Chloroallyl aldehyde + NADH + H+ (R05234, EC 1.1.1.1). Catalysed by alcohol dehydrogenase, propanol-preferring: adh2.
Chloroacetic acid <=> Chloroacetaldehyde. Chloroacetaldehyde + NAD+ + H2O <=> Chloroacetic acid + NADH + H+ (R05286, EC 1.2.1.3). Catalysed by aldehyde dehydrogenase (NAD+): aldH2.
Chloroacetic acid <=> Glycolate. Chloroacetic acid + H2O <=> Glycolate + Hydrochloric acid (R05287, EC 3.8.1.2). Catalysed by 2-haloacid dehalogenase: hadL (HQ_1755A).
Cobalt-precorrin 3 <=> Cobalt-precorrin 4. Cobalt-precorrin 3 + S-Adenosyl-L-methionine <=> Cobalt-precorrin 4 + S-Adenosyl-L-homocysteine (R05809, EC 2.1.1.131). Catalysed by precorrin-3B C17-methyltransferase / cobalt-factor III methyltransferase: cbiH2, cbiH1.
Propan-2-ol <=> Acetone. Propan-2-ol + NAD+ <=> Acetone + NADH + H+ (R10703, EC 1.1.1.-). Catalysed by NAD+-dependent secondary alcohol dehydrogenase Adh1: adh2.
(S)-2-Aminobutanoate <=> 2-Oxobutanoate. (S)-2-Aminobutanoate + 2-Oxoglutarate <=> 2-Oxobutanoate + L-Glutamate (R10991, EC 2.6.1.42). Catalysed by branched-chain amino acid aminotransferase: pabC, ilvE.

Other genes on the map:
atpH (HQ_3250A): A-type ATP synthase subunit H [K02107]
atpA (HQ_3244A): A-type ATP synthase subunit [K02117; EC 7.1.2.2, 7.2.2.1]
atpB (HQ_3243A): A-type ATP synthase subunit [K02118]
atpC (HQ_3246A): A-type ATP synthase subunit [K02119]
atpD (HQ_3242A): A-type ATP synthase subunit [K02120]
atpE (HQ_3247A): A-type ATP synthase subunit E [K02121]
atpF (HQ_3245A): A-type ATP synthase subunit F [K02122]
atpI (HQ_3249A): A-type ATP synthase subunit I [K02123]
atpK (HQ_3248A): A-type ATP synthase subunit K [K02124]
coxA (HQ_1611A): cox-type terminal oxidase subunit I [K02274; EC 7.1.1.9]
coxB (HQ_1578A): cox-type terminal oxidase subunit II [K02275; EC 7.1.1.9]
coxC (HQ_2352A): cox-type terminal oxidase subunit III [K02276; EC 7.1.1.9]
ndh1 (HQ_1526A): probable NADH dehydrogenase [K03885; EC 1.6.5.9]
ndh2 (HQ_2648A): probable NADH dehydrogenase [K03885; EC 1.6.5.9]
gdh (HQ_1663A): glucose 1-dehydrogenase [K22969; EC 1.1.1.47]
HQ_3202A: GFO family oxidoreductase [K28892; EC 1.1.1.376]

Modules complete in this genome:
Valine/isoleucine biosynthesis, pyruvate => valine / 2-oxobutanoate => isoleucine (M00019)
Cysteine biosynthesis, serine => cysteine (M00021)
Tryptophan biosynthesis, chorismate => tryptophan (M00023)
C10-C20 isoprenoid biosynthesis, bacteria (M00364)
C10-C20 isoprenoid biosynthesis, archaea (M00365)
De novo purine biosynthesis, PRPP + glutamine => IMP (M00048)
Adenine ribonucleotide biosynthesis, IMP => ADP,ATP (M00049)
De novo pyrimidine biosynthesis, glutamine (+ PRPP) => UMP (M00051)
Pyrimidine ribonucleotide biosynthesis, UMP => UDP/UTP,CDP/CTP (M00052)
C1-unit interconversion, prokaryotes (M00140)
Succinate dehydrogenase, prokaryotes (M00149)
Citrate cycle, first carbon oxidation, oxaloacetate => 2-oxoglutarate (M00010)
Citrate cycle, second carbon oxidation, 2-oxoglutarate => oxaloacetate (M00011)
Glyoxylate cycle (M00012)
Glycolysis, core module involving three-carbon compounds (M00002)
PRPP biosynthesis, ribose-5P => PRPP (M00005)
Citrate cycle (TCA cycle, Krebs cycle) (M00009)
Proline biosynthesis, glutamate => proline (M00015)
Threonine biosynthesis, aspartate => homoserine => threonine (M00018)
F420 biosynthesis, archaea (M00378)
Propanoyl-CoA metabolism, propanoyl-CoA => succinyl-CoA (M00741)
Ornithine biosynthesis, mediated by LysW, glutamate => ornithine (M00763)
Isoleucine biosynthesis, pyruvate => 2-oxobutanoate (M00535)
Cytochrome c oxidase, prokaryotes (M00155)
Assimilatory nitrate reduction, nitrate => ammonia (M00531)
Isoleucine biosynthesis, threonine => 2-oxobutanoate => isoleucine (M00570)
V/A-type ATPase, prokaryotes (M00159)
Leucine biosynthesis, 2-oxoisovalerate => 2-oxoisocaproate (M00432)
CAM (Crassulacean acid metabolism), dark (M00168)
Semi-phosphorylative Entner-Doudoroff pathway, gluconate => glycerate-3P (M00308)
C5 isoprenoid biosynthesis, mevalonate pathway, archaea (M00849)
Arginine biosynthesis, ornithine => arginine (M00844)
Molybdenum cofactor biosynthesis, GTP => molybdenum cofactor (M00880)
Pyridoxal phosphate biosynthesis, R5P + glyceraldehyde-3P + glutamine => pyridoxal-P (M00916)
Thiamine salvage pathway, HMP/HET => TMP (M00899)
Bacterioruberin biosynthesis, archaea, lycopene => bacterioruberin (M01041)
Sulfur reduction, sulfur => sulfide (M00986)

Related pathways:
Glycolysis / Gluconeogenesis; Citrate cycle (TCA cycle); Pentose phosphate pathway; Pentose and glucuronate interconversions; Fructose and mannose metabolism; Galactose metabolism; Ascorbate and aldarate metabolism; Fatty acid biosynthesis; Fatty acid degradation; Steroid biosynthesis; Ubiquinone and other terpenoid-quinone biosynthesis; Oxidative phosphorylation; Arginine biosynthesis; Purine metabolism; Pyrimidine metabolism; Alanine, aspartate and glutamate metabolism; Glycine, serine and threonine metabolism; Monobactam biosynthesis; Cysteine and methionine metabolism; Valine, leucine and isoleucine degradation; Valine, leucine and isoleucine biosynthesis; Lysine biosynthesis; Lysine degradation; Arginine and proline metabolism; Carbapenem biosynthesis; Histidine metabolism; Tyrosine metabolism; Phenylalanine metabolism; Benzoate degradation; Tryptophan metabolism; Phenylalanine, tyrosine and tryptophan biosynthesis; Novobiocin biosynthesis; beta-Alanine metabolism; Taurine and hypotaurine metabolism; Phosphonate and phosphinate metabolism; Selenocompound metabolism; Cyanoamino acid metabolism; D-Amino acid metabolism; Glutathione metabolism; Starch and sucrose metabolism; Amino sugar and nucleotide sugar metabolism; Streptomycin biosynthesis; Exopolysaccharide biosynthesis; Glycerolipid metabolism; Inositol phosphate metabolism; Glycerophospholipid metabolism; Pyruvate metabolism; Chloroalkane and chloroalkene degradation; Naphthalene degradation; Aminobenzoate degradation; Glyoxylate and dicarboxylate metabolism; Propanoate metabolism; Styrene degradation; Butanoate metabolism; C5-Branched dibasic acid metabolism; One carbon pool by folate; Methane metabolism; Carbon fixation by Calvin cycle; Other carbon fixation pathways; Thiamine metabolism; Riboflavin metabolism; Vitamin B6 metabolism; Nicotinate and nicotinamide metabolism; Pantothenate and CoA biosynthesis; Biotin metabolism; Folate biosynthesis; Porphyrin metabolism; Terpenoid backbone biosynthesis; Carotenoid biosynthesis; Sesquiterpenoid and triterpenoid biosynthesis; Nitrogen metabolism; Sulfur metabolism; Biosynthesis of various plant secondary metabolites
